One subsystem of KBase model GCF_000017045.1, a genome-scale metabolic model of Clostridium botulinum A str. Hall: 5 reactions and 5 genes.
The model file names no subsystems; reactions are grouped by the subsystem or pathway that their identifiers have in BiGG, VMH, KEGG or MetaCyc, so a group may be only a fragment of its pathway.

1. Undecaprenyl-diphosphate phosphohydrolase, EC 3.6.1.27
   H2O + Bactoprenyl diphosphate -> Phosphate + 2 H+ + Undecaprenylphosphate  (cytosol)
   Genes: CLC_0470 and CLC_0378

2. UDPMurAc(oyl-L-Ala-D-gamma-Glu-L-Lys-D-Ala-D-Ala):undecaprenyl-phosphate phospho-N-acetylmuramoyl-pentapeptide-transferase, EC 2.7.8.13
   Undecaprenylphosphate + UDPMurAc(oyl-L-Ala-D-gamma-Glu-L-Lys-D-Ala-D-Ala) <-> UMP + MurAc(oyl-L-Ala-D-gamma-Glu-L-Lys-D-Ala-D-Ala)-diphospho- undecaprenol  (cytosol)
   Genes: CLC_1496 and CLC_0937

3. UDP-N-acetylmuramoyl-L-alanyl-gamma-D-glutamyl-meso-2,6-diaminopimeloyl-D-alanyl-D-alanine:undecaprenyl-phosphate phospho-N-acetylmuramoyl-pentapeptide-transferase, EC 2.7.8.13
   Undecaprenylphosphate + UDP-N-acetylmuramoyl-L-alanyl-D-glutamyl-6-carboxy-L-lysyl-D-alanyl- D-alanine <-> UMP + Undecaprenyl-diphospho-N-acetylmuramoyl-L-alanyl-D-glutamyl-meso-2-6-diaminopimeloyl-D-alanyl-D-alanine  (cytosol)
   Genes: CLC_1496 and CLC_0937

4. UDP-N-acetyl-D-glucosamine:undecaprenyl-diphospho-N-acetylmuramoyl-L-alanyl-gamma-D-glutamyl-meso-2,6-diaminopimeloyl-D-alanyl-D-alanine 4-beta-N-acetylglucosaminlytransferase, EC 2.4.1.227
   UDP-N-acetylglucosamine + Undecaprenyl-diphospho-N-acetylmuramoyl-L-alanyl-D-glutamyl-meso-2-6-diaminopimeloyl-D-alanyl-D-alanine <-> UDP + Undecaprenyl-diphospho-N-acetylmuramoyl--N-acetylglucosamine-L-ala-D-glu-meso-2-6-diaminopimeloyl-D-ala-D-ala  (cytosol)
   Genes: CLC_2635

5. UDP-N-acetyl-D-glucosamine:N-acetyl-alpha-D-muramyl(oyl-L-Ala-gamma-D-Glu-L-Lys-D-Ala-D-Ala)-diphosphoundecaprenol 4-beta-N-acetylglucosaminlytransferase, EC 2.4.1.227
   UDP-N-acetylglucosamine + MurAc(oyl-L-Ala-D-gamma-Glu-L-Lys-D-Ala-D-Ala)-diphospho- undecaprenol <-> UDP + Undecaprenyl-diphospho-N-acetylmuramoyl-(N-acetylglucosamine)-L-alanyl-gamma-D-glutamyl-L-lysyl-D-alanyl-D-alanine  (cytosol)
   Genes: CLC_2635

Subsystem: Peptidoglycan biosynthesis